One subsystem of AGORA2 Streptococcus pneumoniae GA44128, a genome-scale metabolic model of Streptococcus pneumoniae GA44128, version 2.01: 5 reactions and 5 genes.

1. Hydroxymethylglutaryl CoA synthase, EC 2.3.3.10
   Coenzyme A + proton + Hydroxymethylglutaryl-CoA ⇌ Acetoacetyl-CoA + Acetyl-CoA + Water  (cytosol)
   Genes: CN71_RS11380

2. Mevalonate Kinase (ATP) Cytosol
   ATP + (R)-mevalonate → (R)-5-phosphonatomevalonate(3-) + ADP + proton  (cytosol)
   Genes: CN71_RS05130

3. Phosphomevalonate Kinase, Cytosol
   (R)-5-phosphonatomevalonate(3-) + ATP → (R)-5-Diphosphomevalonate + ADP  (cytosol)
   Genes: CN71_RS05140

4. Diphosphomevalonate Decarboxylase, Cytosol
   (R)-5-Diphosphomevalonate + ATP → ADP + Carbon dioxide + Isopentenyl diphosphate + hydrogenphosphate  (cytosol)
   Genes: CN71_RS05135

5. Isopentenyl-Diphosphate D-Isomerase, EC 5.3.3.2
   Isopentenyl diphosphate ⇌ Dimethylallyl diphosphate  (cytosol)
   Genes: CN71_RS05145

Genes: CN71_RS05135, CN71_RS11380, CN71_RS05145, CN71_RS05130, CN71_RS05140

Subsystem: Squalene and cholesterol synthesis